blankName (saracardoso/Metabolic_Models): Ascorbate and aldarate metabolism
Organism: Homo sapiens
11 reactions and 8 genes.

1. MAR06393
   hydroxide + monodehydroascorbate => dehydroascorbic acid + H2O  (cytosol)
   Evidence: PMID 11160563 Closed in the default model.

2. MAR06394, EC 1.8.5.-
   ascorbate + lipoic acid <=> dehydroascorbic acid + dihydrolipoate  (cytosol)
   Evidence: PMID 11160563

3. MAR06396
   dehydroascorbic acid + H+ + NADPH => ascorbate + NADP+  (cytosol)
   Genes: GLRX2 or GLRX

4. MAR08619
   ascorbate + 2 H+ + 2 O2- => dehydroascorbic acid + 2 H2O2  (cytosol) Closed in the default model.

5. MAR08620
   dehydroascorbic acid + 2 GSH => ascorbate + GSSG  (cytosol) Closed in the default model.

6. MAR08621
   dehydroascorbic acid + H2O => 2,3-diketo-L-gulonate  (cytosol) Closed in the default model.

7. MAR08624
   2,3-diketo-L-gulonate + H2O2 => 2 H+ + oxalate + threonate  (cytosol) Closed in the default model.

8. MAR08345
   D-glucurono-6,3-lactone + H2O => glucuronate + H+  (endoplasmic reticulum) Closed in the default model.

9. MAR08346
   H2O + L-gulono-1,4-lactone => H+ + L-gulonate  (endoplasmic reticulum)
   Genes: RGN Closed in the default model.

10. MAR08348
   D-glucurono-6,3-lactone + H+ + NADPH => L-gulono-1,4-lactone + NADP+  (cytosol) Closed in the default model.

11. MAR08349, EC 1.2.1.3
   D-glucurono-6,3-lactone + 2 H2O + NAD+ => D-glucarate + 3 H+ + NADH  (cytosol)
   Genes: ALDH3A2 or ALDH2 or ALDH1B1 or ALDH9A1 or ALDH7A1 Closed in the default model.